A KEGG organism pathway
Organism: Marinitoga sp. 1137 (Prokaryotes > Bacteria > Thermotogota > Marinitoga)
Projected from a reference pathway through KEGG orthologs, so not all of it need apply to this organism.
Only part of this genome's gene assignments is listed here. (part 1 of 4)

## Reaction sequence 1
1) Acetyl-[acyl-carrier protein] + Malonyl-[acyl-carrier protein] <=> Acetoacetyl-[acp]. Acetyl-[acyl-carrier protein] + Malonyl-[acyl-carrier protein] <=> Acetoacetyl-[acp] + CO2 + Acyl-carrier protein (R04355, EC 2.3.1.179). Catalysed by 3-oxoacyl-[acyl-carrier-protein] synthase II: LN42_00215.
2) Acetoacetyl-[acp] <=> (3R)-3-Hydroxybutanoyl-[acyl-carrier protein]. (3R)-3-Hydroxybutanoyl-[acyl-carrier protein] + NADP+ <=> Acetoacetyl-[acp] + NADPH + H+ (R04533, EC 1.1.1.100). Catalysed by 3-oxoacyl-[acyl-carrier protein] reductase: LN42_00690, LN42_02795, LN42_09890.
3) (3R)-3-Hydroxybutanoyl-[acyl-carrier protein] <=> But-2-enoyl-[acyl-carrier protein]. (3R)-3-Hydroxybutanoyl-[acyl-carrier protein] <=> But-2-enoyl-[acyl-carrier protein] + H2O (R04428, EC 4.2.1.59). Catalysed by 3-hydroxyacyl-[acyl-carrier-protein] dehydratase: LN42_00225.
4) But-2-enoyl-[acyl-carrier protein] <=> Butyryl-[acp]. Butyryl-[acp] + NAD+ <=> But-2-enoyl-[acyl-carrier protein] + NADH + H+ (R04429, EC 1.3.1.9). Catalysed by enoyl-[acyl-carrier protein] reductase II: LN42_00235.
5) Butyryl-[acp] + Malonyl-[acyl-carrier protein] <=> 3-Oxohexanoyl-[acp]. Butyryl-[acp] + Malonyl-[acyl-carrier protein] <=> 3-Oxohexanoyl-[acp] + CO2 + Acyl-carrier protein (R04952, EC 2.3.1.179). Catalysed by 3-oxoacyl-[acyl-carrier-protein] synthase II: LN42_00215.
6) 3-Oxohexanoyl-[acp] <=> (3R)-3-Hydroxyhexanoyl-[acyl-carrier protein]. (3R)-3-Hydroxyhexanoyl-[acyl-carrier protein] + NADP+ <=> 3-Oxohexanoyl-[acp] + NADPH + H+ (R04953, EC 1.1.1.100). Catalysed by 3-oxoacyl-[acyl-carrier protein] reductase: LN42_00690, LN42_02795, LN42_09890.
7) (3R)-3-Hydroxyhexanoyl-[acyl-carrier protein] <=> trans-Hex-2-enoyl-[acp]. (3R)-3-Hydroxyhexanoyl-[acyl-carrier protein] <=> trans-Hex-2-enoyl-[acp] + H2O (R04954, EC 4.2.1.59). Catalysed by 3-hydroxyacyl-[acyl-carrier-protein] dehydratase: LN42_00225.
8) trans-Hex-2-enoyl-[acp] <=> Hexanoyl-[acp]. Hexanoyl-[acp] + NAD+ <=> trans-Hex-2-enoyl-[acp] + NADH + H+ (R04955, EC 1.3.1.9). Catalysed by enoyl-[acyl-carrier protein] reductase II: LN42_00235.
9) Hexanoyl-[acp] + Malonyl-[acyl-carrier protein] <=> 3-Oxooctanoyl-[acp]. Hexanoyl-[acp] + Malonyl-[acyl-carrier protein] <=> 3-Oxooctanoyl-[acp] + CO2 + Acyl-carrier protein (R04957, EC 2.3.1.179). Catalysed by 3-oxoacyl-[acyl-carrier-protein] synthase II: LN42_00215.
10) 3-Oxooctanoyl-[acp] <=> (3R)-3-Hydroxyoctanoyl-[acyl-carrier protein]. (3R)-3-Hydroxyoctanoyl-[acyl-carrier protein] + NADP+ <=> 3-Oxooctanoyl-[acp] + NADPH + H+ (R04536, EC 1.1.1.100). Catalysed by 3-oxoacyl-[acyl-carrier protein] reductase: LN42_00690, LN42_02795, LN42_09890.
11) (3R)-3-Hydroxyoctanoyl-[acyl-carrier protein] <=> trans-Oct-2-enoyl-[acp]. (3R)-3-Hydroxyoctanoyl-[acyl-carrier protein] <=> trans-Oct-2-enoyl-[acp] + H2O (R04537, EC 4.2.1.59). Catalysed by 3-hydroxyacyl-[acyl-carrier-protein] dehydratase: LN42_00225.
12) trans-Oct-2-enoyl-[acp] <=> Octanoyl-[acp]. Octanoyl-[acp] + NAD+ <=> trans-Oct-2-enoyl-[acp] + NADH + H+ (R04958, EC 1.3.1.9). Catalysed by enoyl-[acyl-carrier protein] reductase II: LN42_00235.
13) Octanoyl-[acp] + Malonyl-[acyl-carrier protein] <=> 3-Oxodecanoyl-[acp]. Octanoyl-[acp] + Malonyl-[acyl-carrier protein] <=> 3-Oxodecanoyl-[acp] + CO2 + Acyl-carrier protein (R04960, EC 2.3.1.179). Catalysed by 3-oxoacyl-[acyl-carrier-protein] synthase II: LN42_00215.
14) 3-Oxodecanoyl-[acp] <=> (3R)-3-Hydroxydecanoyl-[acyl-carrier protein]. (3R)-3-Hydroxydecanoyl-[acyl-carrier protein] + NADP+ <=> 3-Oxodecanoyl-[acp] + NADPH (R04534, EC 1.1.1.100). Catalysed by 3-oxoacyl-[acyl-carrier protein] reductase: LN42_00690, LN42_02795, LN42_09890.
15) (3R)-3-Hydroxydecanoyl-[acyl-carrier protein] <=> trans-Dec-2-enoyl-[acp]. (3R)-3-Hydroxydecanoyl-[acyl-carrier protein] <=> trans-Dec-2-enoyl-[acp] + H2O (R04535, EC 4.2.1.59). Catalysed by 3-hydroxyacyl-[acyl-carrier-protein] dehydratase: LN42_00225.
16) trans-Dec-2-enoyl-[acp] <=> Decanoyl-[acp]. Decanoyl-[acp] + NAD+ <=> trans-Dec-2-enoyl-[acp] + NADH + H+ (R04961, EC 1.3.1.9). Catalysed by enoyl-[acyl-carrier protein] reductase II: LN42_00235.
17) Decanoyl-[acp] + Malonyl-[acyl-carrier protein] <=> 3-Oxododecanoyl-[acp]. Decanoyl-[acp] + Malonyl-[acyl-carrier protein] <=> 3-Oxododecanoyl-[acp] + CO2 + Acyl-carrier protein (R04963, EC 2.3.1.179). Catalysed by 3-oxoacyl-[acyl-carrier-protein] synthase II: LN42_00215.
18) 3-Oxododecanoyl-[acp] <=> (3R)-3-Hydroxydodecanoyl-[acyl-carrier protein]. (3R)-3-Hydroxydodecanoyl-[acyl-carrier protein] + NADP+ <=> 3-Oxododecanoyl-[acp] + NADPH + H+ (R04964, EC 1.1.1.100). Catalysed by 3-oxoacyl-[acyl-carrier protein] reductase: LN42_00690, LN42_02795, LN42_09890.
19) (3R)-3-Hydroxydodecanoyl-[acyl-carrier protein] <=> trans-Dodec-2-enoyl-[acp]. (3R)-3-Hydroxydodecanoyl-[acyl-carrier protein] <=> trans-Dodec-2-enoyl-[acp] + H2O (R04965, EC 4.2.1.59). Catalysed by 3-hydroxyacyl-[acyl-carrier-protein] dehydratase: LN42_00225.
20) trans-Dodec-2-enoyl-[acp] <=> Dodecanoyl-[acyl-carrier protein]. Dodecanoyl-[acyl-carrier protein] + NAD+ <=> trans-Dodec-2-enoyl-[acp] + NADH + H+ (R04724, EC 1.3.1.9). Catalysed by enoyl-[acyl-carrier protein] reductase II: LN42_00235.
21) Dodecanoyl-[acyl-carrier protein] + Malonyl-[acyl-carrier protein] <=> 3-Oxotetradecanoyl-[acp]. Dodecanoyl-[acyl-carrier protein] + Malonyl-[acyl-carrier protein] <=> 3-Oxotetradecanoyl-[acp] + CO2 + Acyl-carrier protein (R04726, EC 2.3.1.179). Catalysed by 3-oxoacyl-[acyl-carrier-protein] synthase II: LN42_00215.
22) 3-Oxotetradecanoyl-[acp] <=> (3R)-3-Hydroxytetradecanoyl-[acyl-carrier protein]. (3R)-3-Hydroxytetradecanoyl-[acyl-carrier protein] + NADP+ <=> 3-Oxotetradecanoyl-[acp] + NADPH + H+ (R04566, EC 1.1.1.100). Catalysed by 3-oxoacyl-[acyl-carrier protein] reductase: LN42_00690, LN42_02795, LN42_09890.
23) (3R)-3-Hydroxytetradecanoyl-[acyl-carrier protein] <=> trans-Tetradec-2-enoyl-[acp]. (3R)-3-Hydroxytetradecanoyl-[acyl-carrier protein] <=> trans-Tetradec-2-enoyl-[acp] + H2O (R04568, EC 4.2.1.59). Catalysed by 3-hydroxyacyl-[acyl-carrier-protein] dehydratase: LN42_00225.
24) trans-Tetradec-2-enoyl-[acp] <=> Tetradecanoyl-[acp]. Tetradecanoyl-[acp] + NAD+ <=> trans-Tetradec-2-enoyl-[acp] + NADH + H+ (R04966, EC 1.3.1.9). Catalysed by enoyl-[acyl-carrier protein] reductase II: LN42_00235.
25) Tetradecanoyl-[acp] + Malonyl-[acyl-carrier protein] <=> 3-Oxohexadecanoyl-[acp]. Tetradecanoyl-[acp] + Malonyl-[acyl-carrier protein] <=> 3-Oxohexadecanoyl-[acp] + CO2 + Acyl-carrier protein (R04968, EC 2.3.1.179). Catalysed by 3-oxoacyl-[acyl-carrier-protein] synthase II: LN42_00215.
26) 3-Oxohexadecanoyl-[acp] <=> (3R)-3-Hydroxypalmitoyl-[acyl-carrier protein]. (3R)-3-Hydroxypalmitoyl-[acyl-carrier protein] + NADP+ <=> 3-Oxohexadecanoyl-[acp] + NADPH + H+ (R04543, EC 1.1.1.100). Catalysed by 3-oxoacyl-[acyl-carrier protein] reductase: LN42_00690, LN42_02795, LN42_09890.
27) (3R)-3-Hydroxypalmitoyl-[acyl-carrier protein] <=> trans-Hexadec-2-enoyl-[acp]. (3R)-3-Hydroxypalmitoyl-[acyl-carrier protein] <=> trans-Hexadec-2-enoyl-[acp] + H2O (R04544, EC 4.2.1.59). Catalysed by 3-hydroxyacyl-[acyl-carrier-protein] dehydratase: LN42_00225.
28) trans-Hexadec-2-enoyl-[acp] <=> Hexadecanoyl-[acp]. Hexadecanoyl-[acp] + NAD+ <=> trans-Hexadec-2-enoyl-[acp] + NADH + H+ (R04969, EC 1.3.1.9). Catalysed by enoyl-[acyl-carrier protein] reductase II: LN42_00235.

## Reaction sequence 2
1) alpha-D-Glucose <=> alpha-D-Glucose 6-phosphate. ATP + alpha-D-Glucose <=> ADP + alpha-D-Glucose 6-phosphate (R01786, EC 2.7.1.2). Catalysed by glucokinase: LN42_06840.
2) alpha-D-Glucose 6-phosphate <=> D-Fructose 6-phosphate (R13199, EC 5.3.1.9). Catalysed by glucose-6-phosphate isomerase: LN42_00295.
3) D-Fructose 6-phosphate <=> D-Fructose 1,6-bisphosphate. ATP + D-Fructose 6-phosphate <=> ADP + D-Fructose 1,6-bisphosphate (R00756, EC 2.7.1.11). Catalysed by 6-phosphofructokinase 1: LN42_00960; 6-phosphofructokinase 2: LN42_02170; ATP-dependent phosphofructokinase / diphosphate-dependent phosphofructokinase: LN42_03680, LN42_08435, LN42_09460.
4) D-Fructose 1,6-bisphosphate <=> Glycerone phosphate + D-Glyceraldehyde 3-phosphate (R01068, EC 4.1.2.13). Catalysed by fructose-bisphosphate aldolase, class II: kbaY (LN42_07630).
5) Glycerone phosphate <=> D-Glyceraldehyde 3-phosphate. D-Glyceraldehyde 3-phosphate <=> Glycerone phosphate (R01015, EC 5.3.1.1). Catalysed by triosephosphate isomerase (TIM): LN42_00805.
6) D-Glyceraldehyde 3-phosphate <=> 3-Phospho-D-glyceroyl phosphate. D-Glyceraldehyde 3-phosphate + Orthophosphate + NAD+ <=> 3-Phospho-D-glyceroyl phosphate + NADH + H+ (R01061, EC 1.2.1.12). Catalysed by glyceraldehyde 3-phosphate dehydrogenase (phosphorylating): LN42_00800.
7) 3-Phospho-D-glyceroyl phosphate <=> 3-Phospho-D-glycerate. ATP + 3-Phospho-D-glycerate <=> ADP + 3-Phospho-D-glyceroyl phosphate (R01512, EC 2.7.2.3). Catalysed by phosphoglycerate kinase: LN42_00805.
8) 3-Phospho-D-glycerate <=> 2-Phospho-D-glycerate. 2-Phospho-D-glycerate <=> 3-Phospho-D-glycerate (R01518, EC 5.4.2.12). Catalysed by 2,3-bisphosphoglycerate-independent phosphoglycerate mutase: LN42_11160.
9) 2-Phospho-D-glycerate <=> Phosphoenolpyruvate. 2-Phospho-D-glycerate <=> Phosphoenolpyruvate + H2O (R00658, EC 4.2.1.11). Catalysed by enolase 1/2/3: eno (LN42_09820).
10) Phosphoenolpyruvate <=> Pyruvate. ATP + Pyruvate <=> ADP + Phosphoenolpyruvate (R00200, EC 2.7.1.40). Catalysed by pyruvate kinase: LN42_00965.

## Reaction sequence 3
1) Oxaloacetate <=> Phosphoenolpyruvate. ATP + Oxaloacetate <=> ADP + Phosphoenolpyruvate + CO2 (R00341, EC 4.1.1.49). Catalysed by phosphoenolpyruvate carboxykinase (ATP): LN42_07200.
2) Phosphoenolpyruvate <=> 2-Phospho-D-glycerate. Reaction R00658 (eno), as in step 9 of reaction sequence 2.
3) 2-Phospho-D-glycerate <=> 3-Phospho-D-glycerate. Reaction R01518 (LN42_11160), as in step 8 of reaction sequence 2.
4) 3-Phospho-D-glycerate <=> 3-Phospho-D-glyceroyl phosphate. Reaction R01512 (LN42_00805), as in step 7 of reaction sequence 2.
5) 3-Phospho-D-glyceroyl phosphate <=> D-Glyceraldehyde 3-phosphate. Reaction R01061 (LN42_00800), as in step 6 of reaction sequence 2.
6) D-Glyceraldehyde 3-phosphate <=> Glycerone phosphate. Reaction R01015 (LN42_00805), as in step 5 of reaction sequence 2.
7) Glycerone phosphate + D-Glyceraldehyde 3-phosphate <=> D-Fructose 1,6-bisphosphate. Reaction R01068 (kbaY), as in step 4 of reaction sequence 2.
8) D-Fructose 1,6-bisphosphate <=> D-Fructose 6-phosphate. D-Fructose 1,6-bisphosphate + H2O <=> D-Fructose 6-phosphate + Orthophosphate (R00762, EC 3.1.3.11). Catalysed by fructose-1,6-bisphosphatase II: LN42_06630.

## Reaction sequence 4
1) D-Fructose 6-phosphate <=> D-Glucosamine 6-phosphate. L-Glutamine + D-Fructose 6-phosphate <=> L-Glutamate + D-Glucosamine 6-phosphate (R00768, EC 2.6.1.16). Catalysed by glutamine---fructose-6-phosphate transaminase (isomerizing): LN42_05560, LN42_08750.
2) D-Glucosamine 6-phosphate <=> alpha-D-Glucosamine 1-phosphate. alpha-D-Glucosamine 1-phosphate <=> D-Glucosamine 6-phosphate (R02060, EC 5.4.2.10). Catalysed by phosphoglucosamine mutase: LN42_10655.
3) alpha-D-Glucosamine 1-phosphate <=> N-Acetyl-alpha-D-glucosamine 1-phosphate. Acetyl-CoA + alpha-D-Glucosamine 1-phosphate <=> CoA + N-Acetyl-alpha-D-glucosamine 1-phosphate (R05332, EC 2.3.1.157). Catalysed by bifunctional UDP-N-acetylglucosamine pyrophosphorylase / glucosamine-1-phosphate N-acetyltransferase: glmU (LN42_09425).
4) N-Acetyl-alpha-D-glucosamine 1-phosphate <=> UDP-N-acetyl-alpha-D-glucosamine. UTP + N-Acetyl-alpha-D-glucosamine 1-phosphate <=> Diphosphate + UDP-N-acetyl-alpha-D-glucosamine (R00416, EC 2.7.7.23). Catalysed by bifunctional UDP-N-acetylglucosamine pyrophosphorylase / glucosamine-1-phosphate N-acetyltransferase: glmU.
5) UDP-N-acetyl-alpha-D-glucosamine <=> UDP-N-acetyl-3-(1-carboxyvinyl)-D-glucosamine. Phosphoenolpyruvate + UDP-N-acetyl-alpha-D-glucosamine <=> UDP-N-acetyl-3-(1-carboxyvinyl)-D-glucosamine + Orthophosphate (R00660, EC 2.5.1.7). Catalysed by UDP-N-acetylglucosamine 1-carboxyvinyltransferase: LN42_00180.
6) UDP-N-acetyl-3-(1-carboxyvinyl)-D-glucosamine <=> UDP-N-acetylmuramate. UDP-N-acetylmuramate + NAD+ <=> UDP-N-acetyl-3-(1-carboxyvinyl)-D-glucosamine + NADH + H+ (R03191, EC 1.3.1.98). Catalysed by UDP-N-acetylmuramate dehydrogenase: LN42_02085. Alternatively: UDP-N-acetylmuramate + NADP+ <=> UDP-N-acetyl-3-(1-carboxyvinyl)-D-glucosamine + NADPH + H+ (R03192, EC 1.3.1.98). Catalysed by UDP-N-acetylmuramate dehydrogenase: LN42_02085.

## Reaction sequence 5
1) L-Aspartate <=> Iminoaspartate. L-Aspartate + NAD+ <=> Iminoaspartate + NADH + H+ (R07410, EC 1.4.1.21). Catalysed by aspartate dehydrogenase: LN42_06965. Alternatively: L-Aspartate + NADP+ <=> Iminoaspartate + NADPH + H+ (R07407, EC 1.4.1.21). Catalysed by aspartate dehydrogenase: LN42_06965.
2) Iminoaspartate <=> Quinolinate. Quinolinate + 2 H2O + Orthophosphate <=> Iminoaspartate + Glycerone phosphate (R04292, EC 2.5.1.72). Catalysed by quinolinate synthase: LN42_06970.
3) Quinolinate <=> Nicotinate D-ribonucleotide. Nicotinate D-ribonucleotide + Diphosphate + CO2 <=> Quinolinate + 5-Phospho-alpha-D-ribose 1-diphosphate (R03348, EC 2.4.2.19). Catalysed by nicotinate-nucleotide pyrophosphorylase (carboxylating): LN42_06975.
4) Nicotinate D-ribonucleotide <=> Deamino-NAD+. ATP + Nicotinate D-ribonucleotide <=> Diphosphate + Deamino-NAD+ (R03005, EC 2.7.7.18). Catalysed by nicotinate-nucleotide adenylyltransferase: LN42_01555.
5) Deamino-NAD+ <=> NAD+. ATP + Deamino-NAD+ + L-Glutamine + H2O <=> AMP + Diphosphate + NAD+ + L-Glutamate (R00257, EC 6.3.5.1). Catalysed by NAD+ synthase (glutamine-hydrolysing): LN42_07555.

## Reaction sequence 6
1) IMP <=> Xanthosine 5'-phosphate. IMP + NAD+ + H2O <=> Xanthosine 5'-phosphate + NADH + H+ (R01130, EC 1.1.1.205). Catalysed by IMP dehydrogenase: LN42_03050.
2) Xanthosine 5'-phosphate <=> GMP. ATP + Xanthosine 5'-phosphate + Ammonia <=> AMP + Diphosphate + GMP (R01230, EC 6.3.5.2). Catalysed by GMP synthase (glutamine-hydrolysing): guaA (LN42_03045). Alternatively: ATP + Xanthosine 5'-phosphate + L-Glutamine + H2O <=> AMP + Diphosphate + GMP + L-Glutamate (R01231, EC 6.3.5.2). Catalysed by GMP synthase (glutamine-hydrolysing): guaA.
3) GMP <=> GDP. ATP + GMP <=> ADP + GDP (R00332, EC 2.7.4.8). Catalysed by guanylate kinase: LN42_08290.
4) GDP <=> GTP. ATP + GDP <=> ADP + GTP (R00330, EC 2.7.4.6). Catalysed by nucleoside-diphosphate kinase: LN42_02895.

## Reaction sequence 7
1) UMP <=> UDP. ATP + UMP <=> ADP + UDP (R00158, EC 2.7.4.22). Catalysed by uridylate kinase: pyrH (LN42_09815).
2) UDP <=> UTP. ATP + UDP <=> ADP + UTP (R00156, EC 2.7.4.6). Catalysed by nucleoside-diphosphate kinase: LN42_02895.
3) UTP <=> CTP. ATP + UTP + Ammonia <=> ADP + Orthophosphate + CTP (R00571, EC 6.3.4.2). Catalysed by CTP synthase: pyrG (LN42_03705). Alternatively: ATP + UTP + L-Glutamine + H2O <=> ADP + Orthophosphate + CTP + L-Glutamate (R00573, EC 6.3.4.2). Catalysed by CTP synthase: pyrG.
4) CTP <=> CDP. ATP + CDP <=> ADP + CTP (R00570, EC 2.7.4.6). Catalysed by nucleoside-diphosphate kinase: LN42_02895.

## Reaction sequence 8
1) D-Fructose 6-phosphate + D-Glyceraldehyde 3-phosphate <=> D-Erythrose 4-phosphate + D-Xylulose 5-phosphate (R01067, EC 2.2.1.1). Catalysed by transketolase: LN42_04460.
2) D-Erythrose 4-phosphate + D-Fructose 6-phosphate <=> Sedoheptulose 7-phosphate + D-Glyceraldehyde 3-phosphate. Sedoheptulose 7-phosphate + D-Glyceraldehyde 3-phosphate <=> D-Erythrose 4-phosphate + D-Fructose 6-phosphate (R08575, EC 2.2.1.2). Catalysed by transaldolase: LN42_09570.
3) Sedoheptulose 7-phosphate + D-Glyceraldehyde 3-phosphate <=> D-Ribose 5-phosphate + D-Xylulose 5-phosphate (R01641, EC 2.2.1.1). Catalysed by transketolase: LN42_04460.
4) D-Xylulose 5-phosphate <=> D-Ribulose 5-phosphate. D-Ribulose 5-phosphate <=> D-Xylulose 5-phosphate (R01529, EC 5.1.3.1). Catalysed by ribulose-phosphate 3-epimerase: LN42_04430.
5) D-Ribulose 5-phosphate <=> D-Ribose 5-phosphate. D-Ribose 5-phosphate <=> D-Ribulose 5-phosphate (R01056, EC 5.3.1.6). Catalysed by ribose 5-phosphate isomerase B: LN42_10310.

## Reaction sequence 9
1) IMP <=> N6-(1,2-Dicarboxyethyl)-AMP. GTP + IMP + L-Aspartate <=> GDP + Orthophosphate + N6-(1,2-Dicarboxyethyl)-AMP (R01135, EC 6.3.4.4). Catalysed by adenylosuccinate synthase: LN42_05380.
2) N6-(1,2-Dicarboxyethyl)-AMP <=> AMP. N6-(1,2-Dicarboxyethyl)-AMP <=> Fumarate + AMP (R01083, EC 4.3.2.2). Catalysed by adenylosuccinate lyase: LN42_08495.
3) AMP <=> ADP. ATP + AMP <=> 2 ADP (R00127, EC 2.7.4.3). Catalysed by adenylate kinase: LN42_04740.
4) ADP <=> ATP. ATP + NDP <=> ADP + Nucleoside triphosphate (R00331, EC 2.7.4.6). Catalysed by nucleoside-diphosphate kinase: LN42_02895.

## Reaction sequence 10
1) Tetrahydrofolate <=> 5,10-Methylenetetrahydrofolate. 5,10-Methylenetetrahydrofolate + Glycine + H2O <=> Tetrahydrofolate + L-Serine (R00945, EC 2.1.2.1). Catalysed by glycine hydroxymethyltransferase: glyA (LN42_00980).
2) 5,10-Methylenetetrahydrofolate <=> 5,10-Methenyltetrahydrofolate. 5,10-Methylenetetrahydrofolate + NADP+ <=> 5,10-Methenyltetrahydrofolate + NADPH (R01220, EC 1.5.1.5). Catalysed by methylenetetrahydrofolate dehydrogenase (NADP+) / methenyltetrahydrofolate cyclohydrolase: LN42_05985, LN42_10680.
3) 5,10-Methenyltetrahydrofolate <=> 10-Formyltetrahydrofolate. 5,10-Methenyltetrahydrofolate + H2O <=> 10-Formyltetrahydrofolate + H+ (R01655, EC 3.5.4.9). Catalysed by methylenetetrahydrofolate dehydrogenase (NADP+) / methenyltetrahydrofolate cyclohydrolase: LN42_05985, LN42_10680.
4) 10-Formyltetrahydrofolate <=> Tetrahydrofolate. Tetrahydrofolate + Formate + ATP <=> ADP + Orthophosphate + 10-Formyltetrahydrofolate (R00943, EC 6.3.4.3). Catalysed by formate--tetrahydrofolate ligase: LN42_10685.

## Reaction sequence 11
1) Glycine + Lipoylprotein <=> [Protein]-S8-aminomethyldihydrolipoyllysine + CO2 (R03425, EC 1.4.4.2). Catalysed by glycine cleavage system P protein (glycine dehydrogenase) subunit 1: LN42_00940; glycine cleavage system P protein (glycine dehydrogenase) subunit 2: LN42_00935.
2) [Protein]-S8-aminomethyldihydrolipoyllysine + Tetrahydrofolate <=> Dihydrolipoylprotein + 5,10-Methylenetetrahydrofolate + Ammonia (R04125, EC 2.1.2.10). Catalysed by glycine cleavage system T protein (aminomethyltransferase): LN42_00950.
3) Dihydrolipoylprotein <=> Lipoylprotein. Dihydrolipoylprotein + NAD+ <=> Lipoylprotein + NADH + H+ (R03815, EC 1.8.1.4). Catalysed by dihydrolipoyl dehydrogenase: LN42_00120.
4) From the substrate of step 2: Glycine + Tetrahydrofolate <=> Ammonia + 5,10-Methylenetetrahydrofolate. Glycine + Tetrahydrofolate + NAD+ <=> 5,10-Methylenetetrahydrofolate + Ammonia + CO2 + NADH + H+ (R01221, EC 1.4.1.27). Catalysed by glycine cleavage system P protein (glycine dehydrogenase) subunit 1: LN42_00940; glycine cleavage system P protein (glycine dehydrogenase) subunit 2: LN42_00935; dihydrolipoyl dehydrogenase: LN42_00120; glycine cleavage system T protein (aminomethyltransferase): LN42_00950; glycine cleavage system H protein: LN42_00945.

## Reaction sequence 12
1) D-Glucose 1-phosphate <=> dTDP-glucose. dTTP + D-Glucose 1-phosphate <=> Diphosphate + dTDP-glucose (R02328, EC 2.7.7.24). Catalysed by glucose-1-phosphate thymidylyltransferase: LN42_06475, LN42_09975.
2) dTDP-glucose <=> dTDP-4-oxo-6-deoxy-D-glucose. dTDP-glucose <=> dTDP-4-oxo-6-deoxy-D-glucose + H2O (R06513, EC 4.2.1.46). Catalysed by dTDP-glucose 4,6-dehydratase: LN42_06460.
3) dTDP-4-oxo-6-deoxy-D-glucose <=> dTDP-4-dehydro-beta-L-rhamnose (R06514, EC 5.1.3.13). Catalysed by dTDP-4-dehydrorhamnose 3,5-epimerase: LN42_06470.
4) dTDP-4-dehydro-beta-L-rhamnose <=> dTDP-L-rhamnose. dTDP-L-rhamnose + NADP+ <=> dTDP-4-dehydro-beta-L-rhamnose + NADPH + H+ (R02777, EC 1.1.1.133). Catalysed by dTDP-4-dehydrorhamnose reductase: LN42_06465.

## Reaction sequence 13
1) L-Glutamate <=> L-Glutamyl 5-phosphate. ATP + L-Glutamate <=> ADP + L-Glutamyl 5-phosphate (R00239, EC 2.7.2.11). Catalysed by glutamate 5-kinase: LN42_10445.
2) L-Glutamyl 5-phosphate <=> L-Glutamate 5-semialdehyde. L-Glutamate 5-semialdehyde + Orthophosphate + NADP+ <=> L-Glutamyl 5-phosphate + NADPH + H+ (R03313, EC 1.2.1.41). Catalysed by glutamate-5-semialdehyde dehydrogenase: proA (LN42_10450).
3) L-Glutamate 5-semialdehyde <=> (S)-1-Pyrroline-5-carboxylate. L-Glutamate 5-semialdehyde <=> (S)-1-Pyrroline-5-carboxylate + H2O (R03314). Non-enzymatic.
4) (S)-1-Pyrroline-5-carboxylate <=> L-Proline. L-Proline + NADP+ <=> (S)-1-Pyrroline-5-carboxylate + NADPH + H+ (R01251, EC 1.5.1.2). Catalysed by pyrroline-5-carboxylate reductase: LN42_10455.

## Reaction sequence 14 (genes listed for only part of it)
1) Pyruvate + Thiamin diphosphate => 2-(alpha-Hydroxyethyl)thiamine diphosphate. Reaction R00014.
2) 2-(alpha-Hydroxyethyl)thiamine diphosphate + Enzyme N6-(lipoyl)lysine => [Dihydrolipoyllysine-residue acetyltransferase] S-acetyldihydrolipoyllysine + Thiamin diphosphate. Reaction R03270.
3) [Dihydrolipoyllysine-residue acetyltransferase] S-acetyldihydrolipoyllysine => Acetyl-CoA + Enzyme N6-(dihydrolipoyl)lysine. Reaction R02569.
- Alternative to steps 1-3: Pyruvate <=> Acetyl-CoA. Pyruvate + CoA + NAD+ <=> Acetyl-CoA + CO2 + NADH + H+ (R00209, EC 1.2.1.104). Catalysed by dihydrolipoyl dehydrogenase: LN42_00120. Alternatively: 2 Reduced ferredoxin + Acetyl-CoA + CO2 + 2 H+ <=> 2 Oxidized ferredoxin + Pyruvate + CoA (R01196, EC 1.2.7.1, 1.2.7.11). Catalysed by pyruvate ferredoxin oxidoreductase alpha subunit: porA (LN42_08340); pyruvate ferredoxin oxidoreductase beta subunit: LN42_08345; pyruvate ferredoxin oxidoreductase delta subunit: LN42_08335; pyruvate ferredoxin oxidoreductase gamma subunit: LN42_08330; 2-oxoglutarate/2-oxoacid ferredoxin oxidoreductase subunit alpha: LN42_01015, LN42_09045; 2-oxoglutarate/2-oxoacid ferredoxin oxidoreductase subunit beta: LN42_01020, LN42_08395.
4) Enzyme N6-(dihydrolipoyl)lysine <=> Enzyme N6-(lipoyl)lysine. Enzyme N6-(dihydrolipoyl)lysine + NAD+ <=> Enzyme N6-(lipoyl)lysine + NADH + H+ (R07618, EC 1.8.1.4). Catalysed by dihydrolipoyl dehydrogenase: LN42_00120.

## Reaction sequence 15 (genes listed for only part of it)
1) D-Glucose 1-phosphate <=> UDP-glucose. Reaction R00289.
2) UDP-glucose <=> Amylose. Reaction R00292.
3) From the substrate of step 1: D-Glucose 1-phosphate <=> ADP-glucose. ATP + D-Glucose 1-phosphate <=> Diphosphate + ADP-glucose (R00948, EC 2.7.7.27). Catalysed by glucose-1-phosphate adenylyltransferase: LN42_02910, LN42_02915.
4) ADP-glucose <=> Amylose. ADP-glucose + Amylose <=> ADP + Amylose (R02421, EC 2.4.1.21). Catalysed by starch synthase: LN42_07880.
5) Amylose <=> Starch (R02110, EC 2.4.1.18). Catalysed by 1,4-alpha-glucan branching enzyme: LN42_03820; 1,4-alpha-glucan branching enzyme: LN42_08325.

## Reaction sequence 16
1) alpha-D-Galactose <=> alpha-D-Galactose 1-phosphate. ATP + alpha-D-Galactose <=> ADP + alpha-D-Galactose 1-phosphate (R01092, EC 2.7.1.6). Catalysed by galactokinase: LN42_10840.
2) alpha-D-Galactose 1-phosphate <=> UDP-alpha-D-galactose. UDP-glucose + alpha-D-Galactose 1-phosphate <=> D-Glucose 1-phosphate + UDP-alpha-D-galactose (R00955, EC 2.7.7.12). Catalysed by UDPglucose--hexose-1-phosphate uridylyltransferase: LN42_07875, LN42_10845.

## Reaction sequence 17
1) Acetyl-CoA <=> Acetyl phosphate. Acetyl-CoA + Orthophosphate <=> CoA + Acetyl phosphate (R00230, EC 2.3.1.8). Catalysed by putative phosphotransacetylase: LN42_02100.
2) Acetyl phosphate <=> Acetate. ATP + Acetate <=> ADP + Acetyl phosphate (R00315, EC 2.7.2.1). Catalysed by acetate kinase: LN42_07215.

## Reaction sequence 18
1) UDP-glucose <=> UDP-alpha-D-galactose (R00291, EC 5.1.3.2). Catalysed by UDP-glucose 4-epimerase: LN42_06785.
2) UDP-alpha-D-galactose <=> UDP-alpha-D-galactofuranose (R00505, EC 5.4.99.9). Catalysed by UDP-galactopyranose mutase: LN42_06450.

## Reaction sequence 19 (genes listed for only part of it)
1) 5-Phospho-alpha-D-ribose 1-diphosphate + L-Glutamine <=> 5-Phosphoribosylamine. Reaction R01072.
2) 5-Phosphoribosylamine <=> 5'-Phosphoribosylglycinamide. ATP + 5-Phosphoribosylamine + Glycine <=> ADP + Orthophosphate + 5'-Phosphoribosylglycinamide (R04144, EC 6.3.4.13). Catalysed by phosphoribosylamine---glycine ligase: LN42_02265.
3) 5'-Phosphoribosylglycinamide <=> 5'-Phosphoribosyl-N-formylglycinamide. 10-Formyltetrahydrofolate + 5'-Phosphoribosylglycinamide <=> Tetrahydrofolate + 5'-Phosphoribosyl-N-formylglycinamide (R04325, EC 2.1.2.2). Catalysed by phosphoribosylglycinamide formyltransferase 1: LN42_02255.
4) 5'-Phosphoribosyl-N-formylglycinamide <=> 2-(Formamido)-N1-(5'-phosphoribosyl)acetamidine. ATP + 5'-Phosphoribosyl-N-formylglycinamide + L-Glutamine + H2O <=> ADP + Orthophosphate + 2-(Formamido)-N1-(5'-phosphoribosyl)acetamidine + L-Glutamate (R04463, EC 6.3.5.3). Catalysed by phosphoribosylformylglycinamidine synthase subunit PurS: LN42_02230; phosphoribosylformylglycinamidine synthase subunit PurQ / glutaminase: LN42_02235; phosphoribosylformylglycinamidine synthase subunit PurL: LN42_02240.
5) 2-(Formamido)-N1-(5'-phosphoribosyl)acetamidine <=> Aminoimidazole ribotide. ATP + 2-(Formamido)-N1-(5'-phosphoribosyl)acetamidine <=> ADP + Orthophosphate + Aminoimidazole ribotide (R04208, EC 6.3.3.1). Catalysed by phosphoribosylformylglycinamidine cyclo-ligase: LN42_02250.
6) Aminoimidazole ribotide <=> 5-Carboxyamino-1-(5-phospho-D-ribosyl)imidazole. Reaction R07404.
7) 5-Carboxyamino-1-(5-phospho-D-ribosyl)imidazole <=> 1-(5-Phospho-D-ribosyl)-5-amino-4-imidazolecarboxylate (R07405, EC 5.4.99.18). Catalysed by 5-(carboxyamino)imidazole ribonucleotide mutase: LN42_02220.
8) 1-(5-Phospho-D-ribosyl)-5-amino-4-imidazolecarboxylate <=> 1-(5'-Phosphoribosyl)-5-amino-4-(N-succinocarboxamide)-imidazole. ATP + 1-(5-Phospho-D-ribosyl)-5-amino-4-imidazolecarboxylate + L-Aspartate <=> ADP + Orthophosphate + 1-(5'-Phosphoribosyl)-5-amino-4-(N-succinocarboxamide)-imidazole (R04591, EC 6.3.2.6). Catalysed by phosphoribosylaminoimidazole-succinocarboxamide synthase: LN42_02225.
9) 1-(5'-Phosphoribosyl)-5-amino-4-(N-succinocarboxamide)-imidazole <=> 1-(5'-Phosphoribosyl)-5-amino-4-imidazolecarboxamide. 1-(5'-Phosphoribosyl)-5-amino-4-(N-succinocarboxamide)-imidazole <=> Fumarate + 1-(5'-Phosphoribosyl)-5-amino-4-imidazolecarboxamide (R04559, EC 4.3.2.2). Catalysed by adenylosuccinate lyase: LN42_08495.
10) 1-(5'-Phosphoribosyl)-5-amino-4-imidazolecarboxamide <=> 1-(5'-Phosphoribosyl)-5-formamido-4-imidazolecarboxamide. 10-Formyltetrahydrofolate + 1-(5'-Phosphoribosyl)-5-amino-4-imidazolecarboxamide <=> Tetrahydrofolate + 1-(5'-Phosphoribosyl)-5-formamido-4-imidazolecarboxamide (R04560, EC 2.1.2.3). Catalysed by phosphoribosylaminoimidazolecarboxamide formyltransferase / IMP cyclohydrolase: LN42_02260.
11) 1-(5'-Phosphoribosyl)-5-formamido-4-imidazolecarboxamide <=> IMP. IMP + H2O <=> 1-(5'-Phosphoribosyl)-5-formamido-4-imidazolecarboxamide (R01127, EC 3.5.4.10). Catalysed by phosphoribosylaminoimidazolecarboxamide formyltransferase / IMP cyclohydrolase: LN42_02260.

## Reaction sequence 20 (genes listed for only part of it)
1) GTP <=> 2,5-Diamino-6-(5-phospho-D-ribosylamino)pyrimidin-4(3H)-one. GTP + 4 H2O <=> Formate + 2,5-Diamino-6-(5-phospho-D-ribosylamino)pyrimidin-4(3H)-one + 2 Orthophosphate (R00425, EC 3.5.4.25). Catalysed by 3,4-dihydroxy 2-butanone 4-phosphate synthase / GTP cyclohydrolase II: LN42_05115.
2) 2,5-Diamino-6-(5-phospho-D-ribosylamino)pyrimidin-4(3H)-one <=> 5-Amino-6-(5'-phosphoribosylamino)uracil. 2,5-Diamino-6-(5-phospho-D-ribosylamino)pyrimidin-4(3H)-one + H2O <=> 5-Amino-6-(5'-phosphoribosylamino)uracil + Ammonia (R03459, EC 3.5.4.26). Catalysed by diaminohydroxyphosphoribosylaminopyrimidine deaminase / 5-amino-6-(5-phosphoribosylamino)uracil reductase: LN42_05125.
3) 5-Amino-6-(5'-phosphoribosylamino)uracil <=> 5-Amino-6-(5'-phospho-D-ribitylamino)uracil. 5-Amino-6-(5'-phospho-D-ribitylamino)uracil + NADP+ <=> 5-Amino-6-(5'-phosphoribosylamino)uracil + NADPH + H+ (R03458, EC 1.1.1.193). Catalysed by diaminohydroxyphosphoribosylaminopyrimidine deaminase / 5-amino-6-(5-phosphoribosylamino)uracil reductase: LN42_05125.
4) 5-Amino-6-(5'-phospho-D-ribitylamino)uracil <=> 5-Amino-6-(1-D-ribitylamino)uracil. Reaction R07280.
5) New starting compound: D-Ribulose 5-phosphate <=> L-3,4-Dihydroxybutan-2-one 4-phosphate. D-Ribulose 5-phosphate <=> L-3,4-Dihydroxybutan-2-one 4-phosphate + Formate (R07281, EC 4.1.99.12). Catalysed by 3,4-dihydroxy 2-butanone 4-phosphate synthase / GTP cyclohydrolase II: LN42_05115.
6) 5-Amino-6-(1-D-ribitylamino)uracil + L-3,4-Dihydroxybutan-2-one 4-phosphate <=> 6,7-Dimethyl-8-(D-ribityl)lumazine. 5-Amino-6-(1-D-ribitylamino)uracil + L-3,4-Dihydroxybutan-2-one 4-phosphate <=> 6,7-Dimethyl-8-(D-ribityl)lumazine + 2 H2O + Orthophosphate (R04457, EC 2.5.1.78). Catalysed by 6,7-dimethyl-8-ribityllumazine synthase: ribH (LN42_05120).
7) 6,7-Dimethyl-8-(D-ribityl)lumazine <=> Riboflavin. 2 6,7-Dimethyl-8-(D-ribityl)lumazine <=> Riboflavin + 5-Amino-6-(1-D-ribitylamino)uracil (R00066, EC 2.5.1.9). Catalysed by riboflavin synthase: LN42_05130.
8) Riboflavin <=> FMN. ATP + Riboflavin <=> ADP + FMN (R00549, EC 2.7.1.26). Catalysed by riboflavin kinase / FMN adenylyltransferase: LN42_08430.
9) FMN <=> FAD. ATP + FMN <=> Diphosphate + FAD (R00161, EC 2.7.7.2). Catalysed by riboflavin kinase / FMN adenylyltransferase: LN42_08430.

## Reaction sequence 21
1) ADP <=> dADP. dADP + Thioredoxin disulfide + H2O <=> Thioredoxin + ADP (R02017, EC 1.17.4.1). Catalysed by ribonucleoside-diphosphate reductase alpha chain: LN42_08125.
2) dADP <=> dATP. ATP + dADP <=> ADP + dATP (R01137, EC 2.7.4.6). Catalysed by nucleoside-diphosphate kinase: LN42_02895.
3) New starting compound: GDP <=> dGDP. dGDP + Thioredoxin disulfide + H2O <=> GDP + Thioredoxin (R02019, EC 1.17.4.1). Catalysed by ribonucleoside-diphosphate reductase alpha chain: LN42_08125.
4) dGDP <=> dGTP. ATP + dGDP <=> ADP + dGTP (R01857, EC 2.7.4.6). Catalysed by nucleoside-diphosphate kinase: LN42_02895.
5) New starting compound: CDP <=> dCDP. dCDP + Thioredoxin disulfide + H2O <=> Thioredoxin + CDP (R02024, EC 1.17.4.1). Catalysed by ribonucleoside-diphosphate reductase alpha chain: LN42_08125.
6) dCDP <=> dCTP. ATP + dCDP <=> ADP + dCTP (R02326, EC 2.7.4.6). Catalysed by nucleoside-diphosphate kinase: LN42_02895.
7) New starting compound: UDP <=> dUDP. dUDP + Thioredoxin disulfide + H2O <=> Thioredoxin + UDP (R02018, EC 1.17.4.1). Catalysed by ribonucleoside-diphosphate reductase alpha chain: LN42_08125.
8) dUDP <=> dUTP. ATP + dUDP <=> ADP + dUTP (R02331, EC 2.7.4.6). Catalysed by nucleoside-diphosphate kinase: LN42_02895.

## Reaction sequence 22 (genes listed for only part of it)
1) L-Aspartate <=> 4-Phospho-L-aspartate. ATP + L-Aspartate <=> ADP + 4-Phospho-L-aspartate (R00480, EC 2.7.2.4). Catalysed by aspartate kinase: LN42_03340.
2) 4-Phospho-L-aspartate <=> L-Aspartate 4-semialdehyde. L-Aspartate 4-semialdehyde + Orthophosphate + NADP+ <=> 4-Phospho-L-aspartate + NADPH + H+ (R02291, EC 1.2.1.11). Catalysed by aspartate-semialdehyde dehydrogenase: LN42_03365.
3) L-Aspartate 4-semialdehyde <=> (2S,4S)-4-Hydroxy-2,3,4,5-tetrahydrodipicolinate. L-Aspartate 4-semialdehyde + Pyruvate <=> (2S,4S)-4-Hydroxy-2,3,4,5-tetrahydrodipicolinate + H2O (R10147, EC 4.3.3.7). Catalysed by 4-hydroxy-tetrahydrodipicolinate synthase: LN42_03355.
4) (2S,4S)-4-Hydroxy-2,3,4,5-tetrahydrodipicolinate <=> 2,3,4,5-Tetrahydrodipicolinate. 2,3,4,5-Tetrahydrodipicolinate + NAD+ + H2O <=> (2S,4S)-4-Hydroxy-2,3,4,5-tetrahydrodipicolinate + NADH + H+ (R04198, EC 1.17.1.8). Catalysed by 4-hydroxy-tetrahydrodipicolinate reductase: LN42_03350. Alternatively: 2,3,4,5-Tetrahydrodipicolinate + NADP+ + H2O <=> (2S,4S)-4-Hydroxy-2,3,4,5-tetrahydrodipicolinate + NADPH + H+ (R04199, EC 1.17.1.8). Catalysed by 4-hydroxy-tetrahydrodipicolinate reductase: LN42_03350.
5) 2,3,4,5-Tetrahydrodipicolinate <=> N-Acetyl-L-2-amino-6-oxopimelate. 2,3,4,5-Tetrahydrodipicolinate + Acetyl-CoA + H2O <=> N-Acetyl-L-2-amino-6-oxopimelate + CoA (R04364, EC 2.3.1.89). Catalysed by tetrahydrodipicolinate N-acetyltransferase: LN42_03345.
6) N-Acetyl-L-2-amino-6-oxopimelate <=> N6-Acetyl-LL-2,6-diaminoheptanedioate. Reaction R04467.
7) N6-Acetyl-LL-2,6-diaminoheptanedioate <=> LL-2,6-Diaminoheptanedioate. N6-Acetyl-LL-2,6-diaminoheptanedioate + H2O <=> Acetate + LL-2,6-Diaminoheptanedioate (R02733, EC 3.5.1.47). Catalysed by N-acetyldiaminopimelate deacetylase: LN42_03330.

This pathway is Metabolic pathways - Marinitoga sp. 1137.
KEGG pathway marn01100
Class: Pathway map
